One subsystem of reconB (resendislab/Modeling_Heterogeneity_Cancer_Metabolism_MICOM), a genome-scale metabolic model of Homo sapiens: 9 reactions and 5 genes.

reaction | equation | compartment | EC | gene rule | PMID
adenylosuccinate lyase | SAICAR(4-) => fumarate(2-) + 5-amino-1-(5-phospho-D-ribosyl)imidazole-4-carboxamide(2-) | cytoplasm | 4.3.2.2 | ADSL | 1302001, 2004782
phosphoribosylaminoimidazolecarboxamide formyltransferase | 10-formyltetrahydrofolate(2-) + 5-amino-1-(5-phospho-D-ribosyl)imidazole-4-carboxamide(2-) <=> 5-formamido-1-(5-phospho-D-ribosyl)imidazole-4-carboxamide(2-) + (6S)-5,6,7,8-tetrahydrofolate(2-) | cytoplasm | 2.1.2.3 | ATIC | 11948179, 14966129, 9378707
IMP cyclohydrolase | water + IMP(2-) <=> 5-formamido-1-(5-phospho-D-ribosyl)imidazole-4-carboxamide(2-) | cytoplasm | 3.5.4.10 | ATIC | 11948179, 14966129, 9378707
phosphoribosylglycinamide formyltransferase | 10-formyltetrahydrofolate(2-) + N(1)-(5-phospho-D-ribosyl)glycinamide(1-) <=> proton + (6S)-5,6,7,8-tetrahydrofolate(2-) + N(2)-formyl-N(1)-(5-phospho-D-ribosyl)glycinamide(2-) | cytoplasm | 2.1.2.2 | GART | 12450384, 2183217, 9328467, 9473452
phosphoribosylformylglycinamidine synthase | water + ATP(4-) + L-glutamine + N(2)-formyl-N(1)-(5-phospho-D-ribosyl)glycinamide(2-) => ADP(3-) + proton + hydrogenphosphate + L-glutamate(1-) + 2-formamido-N(1)-(5-O-phosphonato-D-ribosyl)acetamidine | cytoplasm | 6.3.5.3 | PFAS | -
phosphoribosylglycinamide synthase | ATP(4-) + glycine + 5-phospho-beta-D-ribosylaminium(1-) <=> ADP(3-) + proton + hydrogenphosphate + N(1)-(5-phospho-D-ribosyl)glycinamide(1-) | cytoplasm | 6.3.4.13 | GART | -
2-(Formamido)-N1-(5-phosphoribosyl)acetamidine cyclo-ligase (ADP-forming) Purine metabolism EC:6.3.3.1 | ATP(4-) + 2-formamido-N(1)-(5-O-phosphonato-D-ribosyl)acetamidine <=> ADP(3-) + 2 proton + hydrogenphosphate + 5-amino-1-(5-phosphonato-D-ribosyl)imidazol-3-ium | cytoplasm | 6.3.3.1 | GART | 4084560
glutamine phosphoribosyldiphosphate amidotransferase | water + 5-O-phosphonato-alpha-D-ribofuranosyl diphosphate(5-) + L-glutamine => L-glutamate(1-) + diphosphate(3-) + 5-phospho-beta-D-ribosylaminium(1-) | cytoplasm | 2.4.2.14 | PPAT | 8106516, 8380692, 9108165
adenosine kinase | adenosine + GTP(4-) => proton + AMP(2-) + GDP(3-) | cytoplasm | - | - | 16816105

Genes: ADSL, ATIC, GART, PPAT, PFAS

Subsystem: Purine synthesis